One subsystem of SRR9222419.asm1 (Gibbons-Lab/2021_microbiome_course_data), a genome-scale metabolic model of an organism or community that the file does not name: 13 reactions and 9 genes.
The model file names no subsystems; reactions are grouped by the subsystem or pathway that their identifiers have in BiGG, VMH, KEGG or MetaCyc, so a group may be only a fragment of its pathway.

reaction | equation | compartment | EC | gene rule | PMID
3  nucleotidase  3  UMP | 3 UMP + H2O ⇌ Phosphate + Uridine | cytosol | 3.1.3.6 | k141_282_21 or k141_284_3 | -
3  nucleotidase  3  cMP | 3 CMP + H2O ⇌ Cytidine + Phosphate | cytosol | 3.1.3.6 | k141_282_21 or k141_284_3 | -
3  nucleotidase  guanosine 3  phosphate | Guanosine 3 phosphate + H2O ⇌ Guanosine + Phosphate | cytosol | 3.1.3.6 | k141_282_21 or k141_284_3 | -
Deoxycytidine kinase | ATP + Deoxycytidine → ADP + DCMP + H+ | cytosol | 2.7.1.145, 2.7.1.213, 2.7.1.74 | k141_386_20 or k141_398_68 | -
Deoxyinosine kinase | ATP + Deoxyinosine → ADP + DIMP C10H12N4O7P + H+ | cytosol | - | k141_386_19 or k141_432_165 | -
NAD kinase  GTP | GTP + NAD+ → GDP + H+ + NADP+ | cytosol | 2.7.1.23 | k141_20_3 | -
NAD kinase  dATP | DATP + NAD+ → DADP + H+ + NADP+ | cytosol | 2.7.1.23 | k141_20_3 | -
NAD kinase  dGTP | DGTP + NAD+ → DGDP + H+ + NADP+ | cytosol | 2.7.1.23 | k141_20_3 | -
NAD kinase  dCTP | DCTP + NAD+ → DCDP + H+ + NADP+ | cytosol | 2.7.1.23 | k141_20_3 | -
NAD kinase  dTTP | DTTP + NAD+ → DTDP + H+ + NADP+ | cytosol | 2.7.1.23 | k141_20_3 | -
Phosphoribosylformylglycinamidine synthase | ATP + N2-Formyl-N1-(5-phospho-D-ribosyl)glycinamide + L-Glutamine + H2O → ADP + 2-(Formamido)-N1-(5-phospho-D-ribosyl)acetamidine + L-Glutamate + 2 H+ + Phosphate | cytosol | 6.3.5.3 | k141_186_80 | -
Phosphoribosylaminoimidazole synthetase | ATP + 2-(Formamido)-N1-(5-phospho-D-ribosyl)acetamidine → ADP + 5-amino-1-(5-phospho-D-ribosyl)imidazole + H+ + Phosphate | cytosol | 6.3.3.1 | k141_186_83 | -
Uricase | 2 H2O + O2 + Urate → Allantoin + CO2 + Hydrogen peroxide | cytosol | 1.7.3.3 | - | -

Subsystem: Nucleotides and nucleic acids